Reactions with no subsystem in an organism or community that the file does not name (part 4 of 5)
Subsystem of model_updatedBiggDatabase (BioSystemsUM/bit-analysis), a genome-scale metabolic model of an organism or community that the file does not name. It holds 690 reactions and 254 genes.

reaction | equation | compartment | EC | gene rule | PMID
nad c+primAlc c⇌nadh c+aldehyde c | primAlc c Primary alcohol + nad c Nicotinamide adenine dinucleotide <-> nadh c Nicotinamide adenine dinucleotide - reduced + aldehyde c Aldehyde | cytosol | - | WP_011681096 | -
nad c+aldehyde c⇌nadh c+0.015decacid c+0.048dodecacid c+0.003tetdecacid c+0.003pendecacid c+0.281hexadecacid c+0.192hexedecacid c+0.017hepadecacid c+0.016hepedecacid c+0.008octadecacid c+0.375octedecacid c+0.041bhdodec c | nad c Nicotinamide adenine dinucleotide + aldehyde c Aldehyde <-> nadh c Nicotinamide adenine dinucleotide - reduced + 0.281 hexadecacid c Hexadecanoic acid + 0.192 hexedecacid c Hexadecenoic acid + 0.003 tetdecacid c Tetradecanoic acid + 0.015 decacid c Decanoic acid + 0.048 dodecacid c Dodecanoic acid + 0.003 pendecacid c Pentadecanoic acid + 0.017 hepadecacid c Heptadecanoic acid + 0.016 hepedecacid c Heptadecenoic acid + 0.008 octadecacid c Octadecanoic acid + 0.375 octedecacid c Octadecenoic acid + 0.041 bhdodec c Beta hydroxy dodecanoic acid | cytosol | - | WP_002951091 | -
0.058decacp c+1.082hexacp c+0.032octacp c+0.185dodecacp c+0.013tetacp c+0.012penacp c+0.74hexeacp c+0.067hepacp c+0.06hepeacp c+1.443octeacp c+0.157bhdodec c→3.692ACP c+lipids c | 1.082 hexacp c Hexanoyl acyl carrier protein + 0.032 octacp c Octanoyl acyl carrier protein + 0.013 tetacp c Tetradecanoyl-ACP + 0.74 hexeacp c Hexadecenoyl-ACP + 0.067 hepacp c Heptadecanoyl-ACP + 0.06 hepeacp c Heptadecenoyl-ACP + 0.185 dodecacp c Dodecanoyl-[acp] + 1.443 octeacp c Octadecenoyl-ACP + 0.058 decacp c Decanoyl acyl carrier protein + 0.012 penacp c Pentadecanoyl-ACP + 0.157 bhdodec c Beta hydroxy dodecanoic acid -> 3.692 ACP c Acyl carrier protein + lipids_c_Lipids c | cytosol | - | - | -
atp c+6.0coa c+5.0fad c+5.0nad c+dodecacid c→6.0accoa c+amp c+5.0fadh2 c+5.0nadh c+ppi c | 5 fad c Flavin adenine dinucleotide oxidized + 5 nad c Nicotinamide adenine dinucleotide + atp c ATP C10H12N5O13P3 + dodecacid c Dodecanoic acid + 6 coa c Coenzyme A -> amp c AMP C10H12N5O7P + 6 accoa c Acetyl-CoA + 5 nadh c Nicotinamide adenine dinucleotide - reduced + ppi c Diphosphate + 5 fadh2 c Flavin adenine dinucleotide reduced | cytosol | - | WP_014621375 or WP_002949770 | -
accoa c+hom L c⇌coa c+achms c | accoa c Acetyl-CoA + hom L c L-Homoserine <-> achms c O Acetyl L homoserine C6H11NO4 + coa c Coenzyme A | cytosol | 2.3.1.31 | WP_011681066 or WP_002946733 or WP_014621566 | -
h2s c+achms c→ac c+h c+hcys L c | achms c O Acetyl L homoserine C6H11NO4 + h2s c Hydrogen sulfide -> ac c Acetate + h c H+ + hcys L c L-Homocysteine | cytosol | 2.5.1.49 | WP_011681066 or WP_002946733 or WP_014621566 | -
h c+h2o c+5mcsn c→nh4 c+thym c | h c H+ + 5mcsn c 5-Methylcytosine + h2o c H2O H2O -> thym c Thymine C5H6N2O2 + nh4 c Ammonium | cytosol | 3.5.4.1 | - | -
h c+nadh c+mmtsa c⇌nad c+hibut c | h c H+ + nadh c Nicotinamide adenine dinucleotide - reduced + mmtsa c (S)-Methylmalonate semialdehyde <-> nad c Nicotinamide adenine dinucleotide + hibut c S-3-hydroxyisobutyrate | cytosol | - | WP_002949780 | -
atp c+8.0coa c+7.0fad c+7.0nad c+hexadecacid c→8.0accoa c+amp c+7.0fadh2 c+7.0nadh c+ppi c | hexadecacid c Hexadecanoic acid + 7 fad c Flavin adenine dinucleotide oxidized + 7 nad c Nicotinamide adenine dinucleotide + atp c ATP C10H12N5O13P3 + 8 coa c Coenzyme A -> amp c AMP C10H12N5O7P + 8 accoa c Acetyl-CoA + 7 nadh c Nicotinamide adenine dinucleotide - reduced + ppi c Diphosphate + 7 fadh2 c Flavin adenine dinucleotide reduced | cytosol | - | WP_014621375 or WP_002949770 | -
accoa c+ser L c⇌acser c+coa c | accoa c Acetyl-CoA + ser L c L-Serine <-> acser c O-Acetyl-L-serine + coa c Coenzyme A | cytosol | 2.3.1.30 | WP_041827423 or WP_002948444 | -
acser c+trdrd c+tsul c→ac c+cys L c+h c+so3 c+trdox c | acser c O-Acetyl-L-serine + tsul c Thiosulfate + trdrd c Reduced thioredoxin -> ac c Acetate + h c H+ + trdox c Oxidized thioredoxin + cys L c L-Cysteine + so3 c Sulfite | cytosol | 2.5.1.47, 2.5.1.49, 4.2.99.8 | WP_011681066 or WP_014621180 or WP_011225850 or WP_002946733 or WP_014621566 | -
cys L c+2saa c→h2o c+2tcc c | 2saa c 2-sulfoacetaldehyde + cys L c L-Cysteine -> 2tcc c 2-(sulfomethyl)thiazolidine-4-carboxylic acid + h2o c H2O H2O | cytosol | - | - | -
atp c+cys L c+dxyl5p c+tyr L c→4mpetz c+ala L c+amp c+co2 c+h c+h2o c+ppi c+4hba c | tyr L c L-Tyrosine + dxyl5p c 1-deoxy-D-xylulose 5-phosphate + atp c ATP C10H12N5O13P3 + cys L c L-Cysteine -> amp c AMP C10H12N5O7P + h c H+ + co2 c CO2 CO2 + ppi c Diphosphate + 4hba c 4-Hydroxy-benzyl alcohol + 4mpetz c 4-Methyl-5-(2-phosphoethyl)-thiazole + ala L c L-Alanine + h2o c H2O H2O | cytosol | - | - | -
ala L c+atp c+trnaala c→alatrna c+amp c+ppi c | trnaala c TRNA(Ala) + ala L c L-Alanine + atp c ATP C10H12N5O13P3 -> amp c AMP C10H12N5O7P + alatrna c L-Alanyl-tRNA(Ala) + ppi c Diphosphate | cytosol | 6.1.1.7 | WP_002949898 | -
ala L c⇌ala D c | ala L c L-Alanine <-> ala D c D-Alanine | cytosol | 5.1.1.1 | WP_014621948 | -
ala L c+atp c+uamr c→adp c+h c+pi c+uama c | uamr c UDP-N-acetylmuramate + ala L c L-Alanine + atp c ATP C10H12N5O13P3 -> pi c Phosphate + adp c ADP C10H12N5O10P2 + h c H+ + uama c UDP-N-acetylmuramoyl-L-alanine | cytosol | 6.3.2.8 | WP_014607936 | -
h c+malACP c+palmACP c→3ooctdACP c+ACP c+co2 c | h c H+ + malACP c Malonyl-[acyl-carrier protein] + palmACP c Palmitoyl-ACP (n-C16:0ACP) -> 3ooctdACP c 3-Oxooctadecanoyl-[acyl-carrier protein] + co2 c CO2 CO2 + ACP c Acyl carrier protein | cytosol | 2.3.1.41 | WP_011680782 | -
h c+2ood c→co2 c+7ohp c | h c H+ + 2ood c 2-oxooctanedioic acid -> co2 c CO2 CO2 + 7ohp c 7-oxoheptanoic acid | cytosol | - | - | -
ctp c+h c+pa140 c→cdpdtdecg c+ppi c | h c H+ + ctp c CTP C9H12N3O14P3 + pa140 c 1,2-ditetradecanoyl-sn-glycerol 3-phosphate -> cdpdtdecg c CDP-1,2-ditetradecanoylglycerol + ppi c Diphosphate | cytosol | 2.7.7.41 | WP_014608181 | -
cdpdtdecg c+glyc3p c→cmp c+h c+pgp140 c | cdpdtdecg c CDP-1,2-ditetradecanoylglycerol + glyc3p c Glycerol 3-phosphate -> h c H+ + cmp c CMP C9H12N3O8P + pgp140 c Phosphatidylglycerophosphate (ditetradecanoyl, n-C14:0) | cytosol | - | WP_002947777 | -
glu5p c+h c+nadph c→glu5sa c+nadp c+pi c | glu5p c L-Glutamate 5-phosphate + h c H+ + nadph c Nicotinamide adenine dinucleotide phosphate - reduced -> pi c Phosphate + nadp c Nicotinamide adenine dinucleotide phosphate + glu5sa c L-Glutamate 5-semialdehyde | cytosol | 1.2.1.41 | WP_014621940 | -
nad c+tartr L c⇌h c+nadh c+oxglyc c | nad c Nicotinamide adenine dinucleotide + tartr L c L-tartrate <-> h c H+ + nadh c Nicotinamide adenine dinucleotide - reduced + oxglyc_c_Oxaloglycolate C4H2O6 | cytosol | 1.1.1.93 | WP_014621727 or WP_011681247 | -
adp c+h c+pep c→atp c+pyr c | adp c ADP C10H12N5O10P2 + h c H+ + pep c Phosphoenolpyruvate -> pyr c Pyruvate + atp c ATP C10H12N5O13P3 | cytosol | 2.7.1.40 | WP_014621699 | -
atp c+hco3 c+pyr c→adp c+h c+oaa c+pi c | pyr c Pyruvate + atp c ATP C10H12N5O13P3 + hco3 c Bicarbonate -> pi c Phosphate + adp c ADP C10H12N5O10P2 + h c H+ + oaa c Oxaloacetate | cytosol | 6.4.1.1 | - | -
h c+nadph c+trdox c→nadp c+trdrd c | h c H+ + nadph c Nicotinamide adenine dinucleotide phosphate - reduced + trdox c Oxidized thioredoxin -> nadp c Nicotinamide adenine dinucleotide phosphate + trdrd c Reduced thioredoxin | cytosol | 1.6.4.5, 1.8.1.9 | WP_014621791 or WP_011226467 | -
atp c+trdrd c→datp c+h2o c+trdox c | atp c ATP C10H12N5O13P3 + trdrd c Reduced thioredoxin -> datp c DATP C10H12N5O12P3 + trdox c Oxidized thioredoxin + h2o c H2O H2O | cytosol | 1.17.4.2 | WP_014622053 | -
ctp c+trdrd c→dctp c+h2o c+trdox c | ctp c CTP C9H12N3O14P3 + trdrd c Reduced thioredoxin -> dctp c DCTP C9H12N3O13P3 + trdox c Oxidized thioredoxin + h2o c H2O H2O | cytosol | 1.17.4.2 | WP_014622053 | -
atp c+dcdp c⇌adp c+dctp c | dcdp c DCDP C9H12N3O10P2 + atp c ATP C10H12N5O13P3 <-> adp c ADP C10H12N5O10P2 + dctp c DCTP C9H12N3O13P3 | cytosol | 2.7.4.6 | WP_002947909 | -
gtp c+trdrd c→dgtp c+h2o c+trdox c | gtp c GTP C10H12N5O14P3 + trdrd c Reduced thioredoxin -> dgtp c DGTP C10H12N5O13P3 + trdox c Oxidized thioredoxin + h2o c H2O H2O | cytosol | 1.17.4.2 | WP_014622053 | -
atp c+dgdp c⇌adp c+dgtp c | dgdp c DGDP C10H12N5O10P2 + atp c ATP C10H12N5O13P3 <-> adp c ADP C10H12N5O10P2 + dgtp c DGTP C10H12N5O13P3 | cytosol | 2.7.4.6 | WP_002947909 | -
air c+co2 c⇌5aizc c+h c | co2 c CO2 CO2 + air c 5-amino-1-(5-phospho-D-ribosyl)imidazole <-> h c H+ + 5aizc c 5-amino-1-(5-phospho-D-ribosyl)imidazole-4-carboxylate | cytosol | 4.1.1.21 | WP_002948169 | -
5aizc c⇌5caiz c | 5aizc c 5-amino-1-(5-phospho-D-ribosyl)imidazole-4-carboxylate <-> 5caiz c 5-phosphoribosyl-5-carboxyaminoimidazole | cytosol | 5.4.99.18 | WP_002948169 | -
5aizc c+asp L c+atp c→25aics c+adp c+h c+pi c | 5aizc c 5-amino-1-(5-phospho-D-ribosyl)imidazole-4-carboxylate + asp L c L-Aspartate + atp c ATP C10H12N5O13P3 -> pi c Phosphate + adp c ADP C10H12N5O10P2 + h c H+ + 25aics c (S)-2-[5-Amino-1-(5-phospho-D-ribosyl)imidazole-4-carboxamido]succinate | cytosol | 6.3.2.6 | WP_011680589 | -
25aics c⇌aicar c+fum c | 25aics c (S)-2-[5-Amino-1-(5-phospho-D-ribosyl)imidazole-4-carboxamido]succinate <-> aicar c 5-Amino-1-(5-Phospho-D-ribosyl)imidazole-4-carboxamide + fum c Fumarate | cytosol | 4.3.2.2 | WP_002948159 | -
dcamp c⇌amp c+fum c | dcamp c N6-(1,2-Dicarboxyethyl)-AMP <-> amp c AMP C10H12N5O7P + fum c Fumarate | cytosol | 4.3.2.2 | WP_002948159 | -
e4p c+h2o c+nad c⇌4per c+2.0h c+nadh c | nad c Nicotinamide adenine dinucleotide + h2o c H2O H2O + e4p c D-Erythrose 4-phosphate <-> 2 h c H+ + nadh c Nicotinamide adenine dinucleotide - reduced + 4per c 4-Phospho-D-erythronate | cytosol | 1.2.1.72 | WP_014621967 | -
2.0h c+2.0nadh c+fol c→2.0nad c+thf c | 2 h c H+ + 2 nadh c Nicotinamide adenine dinucleotide - reduced + fol c Folate -> 2 nad c Nicotinamide adenine dinucleotide + thf c 5,6,7,8-Tetrahydrofolate | cytosol | 1.5.1.3 | WP_014621336 | -
h2o c+nad c+sucsal c→2.0h c+nadh c+succ c | sucsal c Succinic semialdehyde + nad c Nicotinamide adenine dinucleotide + h2o c H2O H2O -> 2 h c H+ + nadh c Nicotinamide adenine dinucleotide - reduced + succ c Succinate | cytosol | 1.2.1.24, 1.2.1.16 | WP_002951091 | -
h c+pphn c→co2 c+h2o c+phpyr c | h c H+ + pphn c Prephenate -> phpyr c Phenylpyruvate + co2 c CO2 CO2 + h2o c H2O H2O | cytosol | 4.2.1.91, 4.2.1.51 | WP_014621372 | -
akg c+phe L c⇌glu L c+phpyr c | akg c 2-Oxoglutarate + phe L c L-Phenylalanine <-> phpyr c Phenylpyruvate + glu L c L-Glutamate | cytosol | 2.6.1.57, 2.6.1.5, 2.6.1.1, 2.6.1.9 | WP_011681272 or WP_011680586 or WP_014621227 or WP_014621460 or WP_011226456 or WP_011680761 or WP_014621827 | -
akg c+sl26da c⇌glu L c+sl2a6o c | akg c 2-Oxoglutarate + sl26da c N-Succinyl-LL-2,6-diaminoheptanedioate <-> glu L c L-Glutamate + sl2a6o c N-Succinyl-2-L-amino-6-oxoheptanedioate | cytosol | 2.6.1.17 | WP_011680586 or WP_014621227 or WP_011680827 or WP_014621460 or WP_011226456 or WP_011680761 | -
atp c+glu L c→adp c+glu5p c | glu L c L-Glutamate + atp c ATP C10H12N5O13P3 -> adp c ADP C10H12N5O10P2 + glu5p c L-Glutamate 5-phosphate | cytosol | 2.7.2.11 | WP_014621941 | -
glu L c+imacp c→akg c+hisp c | glu L c L-Glutamate + imacp c 3-(Imidazol-4-yl)-2-oxopropyl phosphate -> akg c 2-Oxoglutarate + hisp c L-Histidinol phosphate | cytosol | 2.6.1.9 | WP_011681272 | -
akg c+ptrc c→4abutn c+glu L c | akg c 2-Oxoglutarate + ptrc c Putrescine -> glu L c L-Glutamate + 4abutn c 4-Aminobutanal | cytosol | 2.6.1.29, 2.6.1.82 | WP_011680827 | -
4abutn c+h2o c+nad c→4abut c+2.0h c+nadh c | nad c Nicotinamide adenine dinucleotide + 4abutn c 4-Aminobutanal + h2o c H2O H2O -> 4abut c 4-Aminobutanoate + 2 h c H+ + nadh c Nicotinamide adenine dinucleotide - reduced | cytosol | 1.2.1.3, 1.2.1.19 | WP_002951091 | -
gly c+h c+lpro c→co2 c+alpro c | h c H+ + gly c Glycine + lpro c Lipoylprotein S2X -> alpro c S Aminomethyldihydrolipoylprotein CH6NS2X + co2 c CO2 CO2 | cytosol | 1.4.4.2 | - | -
nadh c+2.0co2dam c→h c+nad c+2.0co1dam c | nadh c Nicotinamide adenine dinucleotide - reduced + 2 co2dam c Cob(II)yrinate a,c diamide -> 2 co1dam c Cob(I)yrinate a,c diamide + h c H+ + nad c Nicotinamide adenine dinucleotide | cytosol | - | - | -
atp c+8.0coa c+7.0fad c+7.0nad c+hexedecacid c→8.0accoa c+amp c+7.0fadh2 c+7.0nadh c+ppi c | hexedecacid c Hexadecenoic acid + 7 fad c Flavin adenine dinucleotide oxidized + 7 nad c Nicotinamide adenine dinucleotide + atp c ATP C10H12N5O13P3 + 8 coa c Coenzyme A -> amp c AMP C10H12N5O7P + 8 accoa c Acetyl-CoA + 7 nadh c Nicotinamide adenine dinucleotide - reduced + ppi c Diphosphate + 7 fadh2 c Flavin adenine dinucleotide reduced | cytosol | - | WP_014621375 or WP_002949770 | -
h2o c+histd c+2.0nad c→3.0h c+his L c+2.0nadh c | histd c L-Histidinol + 2 nad c Nicotinamide adenine dinucleotide + h2o c H2O H2O -> 3 h c H+ + 2 nadh c Nicotinamide adenine dinucleotide - reduced + his L c L-Histidine | cytosol | 1.1.1.23 | WP_014621712 | -
atp c+his L c+trnahis c→amp c+histrna c+ppi c | his L c L-Histidine + trnahis c TRNA(His) + atp c ATP C10H12N5O13P3 -> amp c AMP C10H12N5O7P + ppi c Diphosphate + histrna c L-Histidyl-tRNA(His) | cytosol | 6.1.1.21 | WP_011681741 | -
nad c+tih3cit c→co2 c+nadh c+2ood c | tih3cit c (-)threo-iso(homo)3citrate + nad c Nicotinamide adenine dinucleotide -> nadh c Nicotinamide adenine dinucleotide - reduced + co2 c CO2 CO2 + 2ood c 2-oxooctanedioic acid | cytosol | - | WP_014621727 or WP_011681247 | -
h2o c+nad c+id3acald c→2.0h c+nadh c+ind3ac c | id3acald c Indole 3 acetaldehyde C10H9NO + nad c Nicotinamide adenine dinucleotide + h2o c H2O H2O -> 2 h c H+ + nadh c Nicotinamide adenine dinucleotide - reduced + ind3ac c Indole 3 acetate C10H8NO2 | cytosol | 1.2.1.3 | WP_002951091 | -
nad c+tih2cit c→co2 c+nadh c+ohepa c | tih2cit c (-)threo-iso(homo)2citrate + nad c Nicotinamide adenine dinucleotide -> nadh c Nicotinamide adenine dinucleotide - reduced + co2 c CO2 CO2 + ohepa c 2-oxoheptanedioic acid | cytosol | - | WP_014621727 or WP_011681247 | -
atp c+9.0coa c+8.0fad c+8.0nad c+octadecacid c→9.0accoa c+amp c+8.0fadh2 c+8.0nadh c+ppi c | 8 fad c Flavin adenine dinucleotide oxidized + 8 nad c Nicotinamide adenine dinucleotide + atp c ATP C10H12N5O13P3 + 9 coa c Coenzyme A + octadecacid c Octadecanoic acid -> amp c AMP C10H12N5O7P + 9 accoa c Acetyl-CoA + 8 nadh c Nicotinamide adenine dinucleotide - reduced + ppi c Diphosphate + 8 fadh2 c Flavin adenine dinucleotide reduced | cytosol | - | WP_014621375 or WP_002949770 | -
betald c+h2o c+nad c→glyb c+2.0h c+nadh c | nad c Nicotinamide adenine dinucleotide + betald c Betaine aldehyde + h2o c H2O H2O -> 2 h c H+ + nadh c Nicotinamide adenine dinucleotide - reduced + glyb c Glycine betaine | cytosol | 1.2.1.8 | WP_002951091 | -
nad c+dhlplarg c→h c+nadh c+lplarg c | nad c Nicotinamide adenine dinucleotide + dhlplarg c Dihydrolipoyl carrier protein LarG -> h c H+ + nadh c Nicotinamide adenine dinucleotide - reduced + lplarg c Lipoyl carrier protein LarG | cytosol | - | WP_011227227 or WP_014621191 or WP_014608095 | -
h2o c+nad c+sucgsa c→2.0h c+nadh c+sucglu c | nad c Nicotinamide adenine dinucleotide + sucgsa c N2-Succinyl-L-glutamate 5-semialdehyde + h2o c H2O H2O -> 2 h c H+ + nadh c Nicotinamide adenine dinucleotide - reduced + sucglu c N2-Succinyl-L-glutamate | cytosol | 1.2.1.71 | WP_002951091 | -
atp c+8.0coa c+7.0fad c+7.0nad c+hepadecacid c→7.0accoa c+amp c+7.0fadh2 c+7.0nadh c+ppcoa c+ppi c | 7 fad c Flavin adenine dinucleotide oxidized + 7 nad c Nicotinamide adenine dinucleotide + atp c ATP C10H12N5O13P3 + 8 coa c Coenzyme A + hepadecacid c Heptadecanoic acid -> amp c AMP C10H12N5O7P + 7 accoa c Acetyl-CoA + 7 nadh c Nicotinamide adenine dinucleotide - reduced + ppi c Diphosphate + 7 fadh2 c Flavin adenine dinucleotide reduced + ppcoa c Propanoyl-CoA | cytosol | - | WP_014621375 or WP_002949770 | -
nad c+mmtsa c→co2 c+nadh c+mmal c | mmtsa c (S)-Methylmalonate semialdehyde + nad c Nicotinamide adenine dinucleotide -> nadh c Nicotinamide adenine dinucleotide - reduced + co2 c CO2 CO2 + mmal c Methylmalonate C4H4O4 | cytosol | - | WP_002951091 | -
nad c+ihcit T c→co2 c+nadh c+ohexa c | ihcit T c Threo-isohomocitrate + nad c Nicotinamide adenine dinucleotide -> nadh c Nicotinamide adenine dinucleotide - reduced + co2 c CO2 CO2 + ohexa c 2-oxohexanedioic acid | cytosol | - | WP_014621727 or WP_011681247 | -
fdp c+nad c→h c+nadh c+4kfbp c | fdp c D-Fructose 1,6-bisphosphate + nad c Nicotinamide adenine dinucleotide -> 4kfbp c 4-ketofructose 1,6-bisphosphate + h c H+ + nadh c Nicotinamide adenine dinucleotide - reduced | cytosol | - | - | -
4kfbp c→pi c+dkdofp c | 4kfbp c 4-ketofructose 1,6-bisphosphate -> pi c Phosphate + dkdofp c 4,5-diketo-6-deoxyfructose 1-phosphate | cytosol | - | - | -
akg c+ile L c⇌3mop c+glu L c | akg c 2-Oxoglutarate + ile L c L-Isoleucine <-> glu L c L-Glutamate + 3mop c (S)-3-Methyl-2-oxopentanoate | cytosol | 2.6.1.42 | WP_014621339 | -
acorn c+glu L c⇌acglu c+orn c | glu L c L-Glutamate + acorn c N2-Acetyl-L-ornithine <-> acglu c N-Acetyl-L-glutamate + orn c Ornithine | cytosol | 2.3.1.35 | WP_014621229 | -
h2o c+hisp c→histd c+pi c | hisp c L-Histidinol phosphate + h2o c H2O H2O -> pi c Phosphate + histd c L-Histidinol | cytosol | 3.1.3.15 | WP_014608422 | -
h2s c+suchms c⇌hcys L c+succ c | suchms c O-Succinyl-L-homoserine + h2s c Hydrogen sulfide <-> hcys L c L-Homocysteine + succ c Succinate | cytosol | 2.5.1.48 | WP_011681066 or WP_002946733 or WP_014621566 | -
amet c+hcys L c→ahcys c+h c+met L c | hcys L c L-Homocysteine + amet c S-Adenosyl-L-methionine -> ahcys c S-Adenosyl-L-homocysteine + h c H+ + met L c L-Methionine | cytosol | 2.1.1.10 | WP_011680907 | -
h2o c+met L c→2obut c+nh4 c+ch4s c | met L c L-Methionine + h2o c H2O H2O -> 2obut c 2-Oxobutanoate + nh4 c Ammonium + ch4s c Methanethiol CH4S | cytosol | 4.4.1.11 | WP_011681066 or WP_002946733 or WP_014621566 | -
atp c+met L c+trnamet c→amp c+mettrna c+ppi c | met L c L-Methionine + atp c ATP C10H12N5O13P3 + trnamet c TRNA(Met) -> amp c AMP C10H12N5O7P + ppi c Diphosphate + mettrna c L-Methionyl-tRNA (Met) | cytosol | 6.1.1.10 | WP_011226921 | -
10fthf c+mettrna c→fmettrna c+h c+thf c | mettrna c L-Methionyl-tRNA (Met) + 10fthf c 10-Formyltetrahydrofolate -> h c H+ + thf c 5,6,7,8-Tetrahydrofolate + fmettrna c N-Formylmethionyl-tRNA | cytosol | 2.1.2.9 | WP_014608534 | -
hcys L c+ser L c→cyst L c+h2o c | hcys L c L-Homocysteine + ser L c L-Serine -> cyst L c L-Cystathionine + h2o c H2O H2O | cytosol | 4.2.1.22 | WP_014621180 or WP_011225850 | -
cyst L c+h2o c→2obut c+cys L c+nh4 c | cyst L c L-Cystathionine + h2o c H2O H2O -> 2obut c 2-Oxobutanoate + cys L c L-Cysteine + nh4 c Ammonium | cytosol | 4.4.1.1 | WP_011681066 or WP_002946733 or WP_014621566 | -
atp c+cys L c+trnacys c→amp c+cystrna c+ppi c | trnacys c TRNA(Cys) + atp c ATP C10H12N5O13P3 + cys L c L-Cysteine -> amp c AMP C10H12N5O7P + cystrna c L-Cysteinyl-tRNA(Cys) + ppi c Diphosphate | cytosol | 6.1.1.15, 6.1.1.16 | WP_014621037 | -
cys L c+h2o c→h2s c+nh4 c+pyr c | cys L c L-Cysteine + h2o c H2O H2O -> pyr c Pyruvate + h2s c Hydrogen sulfide + nh4 c Ammonium | cytosol | 4.4.1.8, 4.4.1.1, 4.4.1.28 | WP_011681066 or WP_002946733 or WP_014621566 | -
h2s c+suchms c→h c+hcys L c+succ c | suchms c O-Succinyl-L-homoserine + h2s c Hydrogen sulfide -> h c H+ + hcys L c L-Homocysteine + succ c Succinate | cytosol | 2.5.1.48 | WP_011681066 or WP_002946733 or WP_014621566 | -
acser c+h2s c→ac c+cys L c+h c | acser c O-Acetyl-L-serine + h2s c Hydrogen sulfide -> ac c Acetate + h c H+ + cys L c L-Cysteine | cytosol | 2.5.1.65, 2.5.1.47 | WP_014621180 or WP_011225850 | -
cyst L c+h2o c→hcys L c+nh4 c+pyr c | cyst L c L-Cystathionine + h2o c H2O H2O -> hcys L c L-Homocysteine + pyr c Pyruvate + nh4 c Ammonium | cytosol | 4.4.1.8 | WP_011681066 or WP_002946733 or WP_014621460 or WP_011680761 or WP_014621566 | -
itp c+oaa c⇌co2 c+idp c+pep c | oaa c Oxaloacetate + itp c ITP C10H11N4O14P3 <-> idp c IDP C10H11N4O11P2 + co2 c CO2 CO2 + pep c Phosphoenolpyruvate | cytosol | - | - | -
atp c+idp c⇌adp c+itp c | idp c IDP C10H11N4O11P2 + atp c ATP C10H12N5O13P3 <-> adp c ADP C10H12N5O10P2 + itp c ITP C10H11N4O14P3 | cytosol | 2.7.4.6 | WP_002947909 | -
amp c+itp c⇌adp c+idp c | amp c AMP C10H12N5O7P + itp c ITP C10H11N4O14P3 <-> adp c ADP C10H12N5O10P2 + idp c IDP C10H11N4O11P2 | cytosol | - | WP_002952136 | -
co2 c+h2o c+pep c→h c+oaa c+pi c | co2 c CO2 CO2 + pep c Phosphoenolpyruvate + h2o c H2O H2O -> pi c Phosphate + h c H+ + oaa c Oxaloacetate | cytosol | 4.1.1.31 | WP_011680994 | -
2pg c⇌h2o c+pep c | 2pg c D-Glycerate 2-phosphate <-> pep c Phosphoenolpyruvate + h2o c H2O H2O | cytosol | 4.2.1.11 | WP_011680939 | -
pep c+uacgam c→pi c+uaccg c | uacgam c UDP-N-acetyl-D-glucosamine + pep c Phosphoenolpyruvate -> pi c Phosphate + uaccg c UDP-N-acetyl-3-O-(1-carboxyvinyl)-D-glucosamine | cytosol | 2.5.1.7 | WP_014608612 or WP_014621667 | -
e4p c+h2o c+pep c→2dda7p c+pi c | pep c Phosphoenolpyruvate + h2o c H2O H2O + e4p c D-Erythrose 4-phosphate -> pi c Phosphate + 2dda7p c 2-Dehydro-3-deoxy-D-arabino-heptonate 7-phosphate | cytosol | 2.5.1.54 | WP_002951880 or WP_011681613 | -
2dda7p c→3dhq c+pi c | 2dda7p c 2-Dehydro-3-deoxy-D-arabino-heptonate 7-phosphate -> pi c Phosphate + 3dhq c 3-Dehydroquinate | cytosol | 4.2.3.4 | WP_014621367 | -
3dhq c→3dhsk c+h2o c | 3dhq c 3-Dehydroquinate -> 3dhsk c 3-Dehydroshikimate + h2o c H2O H2O | cytosol | 4.2.1.10 | WP_002947238 | -
h2o c+pgp140 c→pg140 c+pi c | pgp140 c Phosphatidylglycerophosphate (ditetradecanoyl, n-C14:0) + h2o c H2O H2O -> pi c Phosphate + pg140 c Phosphatidylglycerol (ditetradecanoyl, n-C14:0) | cytosol | - | - | -
atp c+glu D c+uama c→adp c+h c+pi c+uamag c | uama c UDP-N-acetylmuramoyl-L-alanine + glu D c D-Glutamate + atp c ATP C10H12N5O13P3 -> pi c Phosphate + adp c ADP C10H12N5O10P2 + h c H+ + uamag c UDP-N-acetylmuramoyl-L-alanyl-D-glutamate | cytosol | 6.3.2.9 | WP_011225774 | -
acser c+tsul c→ac c+scys L c | acser c O-Acetyl-L-serine + tsul c Thiosulfate -> ac c Acetate + scys L c S-Sulfo-L-cysteine | cytosol | 2.5.1.47 | WP_014621180 or WP_011225850 | -
acser c+seln c→ac c+2.0h c+selcys c | acser c O-Acetyl-L-serine + seln c Selenide -> ac c Acetate + 2 h c H+ + selcys c Selenocysteine | cytosol | 2.5.1.47 | WP_014621180 or WP_011225850 | -
apoACP c+coa c→ACP c+h c+pap c | apoACP c Apoprotein [acyl carrier protein] + coa c Coenzyme A -> h c H+ + ACP c Acyl carrier protein + pap c Adenosine 3',5'-bisphosphate | cytosol | 2.7.8.7 | WP_002951878 | -
gly c+hphaccoa c⇌coa c+hpa4gly c | hphaccoa c 4 Hydroxyphenylacetyl CoA C29H42N7O18P3S + gly c Glycine <-> hpa4gly c 4-Hydroxyphenylacetylglycine + coa c Coenzyme A | cytosol | - | WP_014608655 | -
atp c+pro L c+trnapro c→amp c+ppi c+protrna c | trnapro c TRNA(Pro) + pro L c L-Proline + atp c ATP C10H12N5O13P3 -> amp c AMP C10H12N5O7P + protrna c L-Prolyl-tRNA(Pro) + ppi c Diphosphate | cytosol | 6.1.1.15 | WP_023909361 | -
indole c+ser L c→h2o c+trp L c | indole c Indole + ser L c L-Serine -> trp L c L-Tryptophan + h2o c H2O H2O | cytosol | 4.2.1.122, 4.2.1.20 | WP_014608624 | -
atp c+trnatrp c+trp L c→amp c+ppi c+trptrna c | trp L c L-Tryptophan + atp c ATP C10H12N5O13P3 + trnatrp c TRNA(Trp) -> amp c AMP C10H12N5O7P + ppi c Diphosphate + trptrna c L-Tryptophanyl-tRNA(Trp) | cytosol | 6.1.1.2 | WP_014622070 | -
atp c+ser L c+trnaser c→amp c+ppi c+sertrna c | trnaser c TRNA(Ser) + ser L c L-Serine + atp c ATP C10H12N5O13P3 -> amp c AMP C10H12N5O7P + sertrna c L-Seryl-tRNA(Ser) + ppi c Diphosphate | cytosol | 6.1.1.11 | WP_011680748 | -
3ig3p c+ser L c→g3p c+h2o c+trp L c | ser L c L-Serine + 3ig3p c C'-(3-Indolyl)-glycerol 3-phosphate -> g3p c Glyceraldehyde 3-phosphate + trp L c L-Tryptophan + h2o c H2O H2O | cytosol | 4.2.1.20 | WP_014608624 or WP_014608623 | -
ser L c→nh4 c+pyr c | ser L c L-Serine -> pyr c Pyruvate + nh4 c Ammonium | cytosol | 4.3.1.15, 4.3.1.19, 4.3.1.17 | WP_002949243 | -
uaagtmda c→udcpdp c+ppeptido c | uaagtmda c Undecaprenyl-diphospho-N-acetylmuramoyl-(N-acetylglucosamine)-L-alanyl-D-glutaminyl-meso-2,6-diaminopimeloyl-D-alanyl-D-alanine -> ppeptido c Ppeptido + udcpdp c Undecaprenyl diphosphate | cytosol | - | - | -
prpp c+ura c→ppi c+ump c | ura c Uracil + prpp c 5-Phospho-alpha-D-ribose 1-diphosphate -> ppi c Diphosphate + ump c UMP C9H11N2O9P | cytosol | 2.4.2.9 | WP_002946740 or WP_002944491 | -
glyc3p c+octeACP c→1odec11eg3p c+ACP c | glyc3p c Glycerol 3-phosphate + octeACP c Cis-octadec-11-enoyl-[acyl-carrier protein] (n-C18:1) -> ACP c Acyl carrier protein + 1odec11eg3p c 1-octadec-11-enoyl-sn-glycerol 3-phosphate | cytosol | 2.3.1.15 | WP_011680588 | -
4.0malACP c+8.0nadph c+propacp c→4.0ACP c+4.0co2 c+8.0nadp c+undacp c | 8 nadph c Nicotinamide adenine dinucleotide phosphate - reduced + 4 malACP c Malonyl-[acyl-carrier protein] + propacp c Propanoyl-ACP -> 4 co2 c CO2 CO2 + 4 ACP c Acyl carrier protein + 8 nadp c Nicotinamide adenine dinucleotide phosphate + undacp c Undecanoyl-ACP | cytosol | - | WP_011681258 or WP_002949780 | -
acACP c+5.0malACP c+10.0nadph c→5.0ACP c+5.0co2 c+10.0nadp c+dodecacp c | 10 nadph c Nicotinamide adenine dinucleotide phosphate - reduced + 5 malACP c Malonyl-[acyl-carrier protein] + acACP c Acetyl-ACP -> 5 co2 c CO2 CO2 + 5 ACP c Acyl carrier protein + 10 nadp c Nicotinamide adenine dinucleotide phosphate + dodecacp c Dodecanoyl-[acp] | cytosol | - | WP_011681258 or WP_002949780 | -
acACP c+7.0malACP c+13.0nadph c→7.0ACP c+7.0co2 c+13.0nadp c+hexeacp c | 13 nadph c Nicotinamide adenine dinucleotide phosphate - reduced + 7 malACP c Malonyl-[acyl-carrier protein] + acACP c Acetyl-ACP -> 7 co2 c CO2 CO2 + 7 ACP c Acyl carrier protein + 13 nadp c Nicotinamide adenine dinucleotide phosphate + hexeacp c Hexadecenoyl-ACP | cytosol | - | WP_011681258 or WP_002949780 | -
7.0malACP c+13.0nadph c+propacp c→7.0ACP c+7.0co2 c+13.0nadp c+hepeacp c | 13 nadph c Nicotinamide adenine dinucleotide phosphate - reduced + 7 malACP c Malonyl-[acyl-carrier protein] + propacp c Propanoyl-ACP -> 7 co2 c CO2 CO2 + 7 ACP c Acyl carrier protein + 13 nadp c Nicotinamide adenine dinucleotide phosphate + hepeacp c Heptadecenoyl-ACP | cytosol | - | WP_011681258 or WP_002949780 | -
acACP c+7.0malACP c+14.0nadph c→7.0ACP c+7.0co2 c+14.0nadp c+hexacp c | 14 nadph c Nicotinamide adenine dinucleotide phosphate - reduced + 7 malACP c Malonyl-[acyl-carrier protein] + acACP c Acetyl-ACP -> 7 co2 c CO2 CO2 + hexacp c Hexanoyl acyl carrier protein + 7 ACP c Acyl carrier protein + 14 nadp c Nicotinamide adenine dinucleotide phosphate | cytosol | - | WP_011681258 or WP_002949780 | -
acACP c+8.0malACP c+15.0nadph c→8.0ACP c+8.0co2 c+15.0nadp c+octeacp c | 15 nadph c Nicotinamide adenine dinucleotide phosphate - reduced + 8 malACP c Malonyl-[acyl-carrier protein] + acACP c Acetyl-ACP -> 8 co2 c CO2 CO2 + 8 ACP c Acyl carrier protein + 15 nadp c Nicotinamide adenine dinucleotide phosphate + octeacp c Octadecenoyl-ACP | cytosol | - | WP_011681258 or WP_002949780 | -
3.0malACP c+6.0nadph c+propacp c→3.0ACP c+3.0co2 c+6.0nadp c+nonacp c | 6 nadph c Nicotinamide adenine dinucleotide phosphate - reduced + 3 malACP c Malonyl-[acyl-carrier protein] + propacp c Propanoyl-ACP -> nonacp c Nonanoyl-ACP + 3 co2 c CO2 CO2 + 3 ACP c Acyl carrier protein + 6 nadp c Nicotinamide adenine dinucleotide phosphate | cytosol | - | WP_011681258 or WP_002949780 | -
6.0malACP c+11.0nadph c+propacp c→6.0ACP c+6.0co2 c+11.0nadp c+peneacp c | 11 nadph c Nicotinamide adenine dinucleotide phosphate - reduced + 6 malACP c Malonyl-[acyl-carrier protein] + propacp c Propanoyl-ACP -> 6 co2 c CO2 CO2 + 6 ACP c Acyl carrier protein + 11 nadp c Nicotinamide adenine dinucleotide phosphate + peneacp c Pentadecenoyl-ACP | cytosol | - | WP_011681258 or WP_002949780 | -
8.0malACP c+16.0nadph c+propacp c→8.0ACP c+8.0co2 c+16.0nadp c+nonaacp c | 16 nadph c Nicotinamide adenine dinucleotide phosphate - reduced + 8 malACP c Malonyl-[acyl-carrier protein] + propacp c Propanoyl-ACP -> 8 co2 c CO2 CO2 + nonaacp c Nonadecanoyl-ACP + 8 ACP c Acyl carrier protein + 16 nadp c Nicotinamide adenine dinucleotide phosphate | cytosol | - | WP_011681258 or WP_002949780 | -
acACP c+4.0malACP c+8.0nadph c→4.0ACP c+4.0co2 c+8.0nadp c+decacp c | 8 nadph c Nicotinamide adenine dinucleotide phosphate - reduced + 4 malACP c Malonyl-[acyl-carrier protein] + acACP c Acetyl-ACP -> 4 co2 c CO2 CO2 + 4 ACP c Acyl carrier protein + 8 nadp c Nicotinamide adenine dinucleotide phosphate + decacp c Decanoyl acyl carrier protein | cytosol | - | WP_011681258 or WP_002949780 | -
acACP c+8.0malACP c+16.0nadph c→8.0ACP c+8.0co2 c+16.0nadp c+octacp c | 16 nadph c Nicotinamide adenine dinucleotide phosphate - reduced + 8 malACP c Malonyl-[acyl-carrier protein] + acACP c Acetyl-ACP -> 8 co2 c CO2 CO2 + 8 ACP c Acyl carrier protein + 16 nadp c Nicotinamide adenine dinucleotide phosphate + octacp c Octanoyl acyl carrier protein | cytosol | - | WP_011681258 or WP_002949780 | -
nadph c+1p3h5c c→nadp c+4hpro LT c | nadph c Nicotinamide adenine dinucleotide phosphate - reduced + 1p3h5c c L 1 Pyrroline 3 hydroxy 5 carboxylate C5H6NO3 -> 4hpro LT c Trans 4 Hydroxy L proline C5H9NO3 + nadp c Nicotinamide adenine dinucleotide phosphate | cytosol | - | WP_011226616 | -
6.0malACP c+12.0nadph c+propacp c→6.0ACP c+6.0co2 c+12.0nadp c+penacp c | 12 nadph c Nicotinamide adenine dinucleotide phosphate - reduced + 6 malACP c Malonyl-[acyl-carrier protein] + propacp c Propanoyl-ACP -> 6 co2 c CO2 CO2 + 6 ACP c Acyl carrier protein + 12 nadp c Nicotinamide adenine dinucleotide phosphate + penacp c Pentadecanoyl-ACP | cytosol | - | WP_011681258 or WP_002949780 | -
8.0malACP c+15.0nadph c+propacp c→8.0ACP c+8.0co2 c+15.0nadp c+noneacp c | 15 nadph c Nicotinamide adenine dinucleotide phosphate - reduced + 8 malACP c Malonyl-[acyl-carrier protein] + propacp c Propanoyl-ACP -> 8 co2 c CO2 CO2 + 8 ACP c Acyl carrier protein + 15 nadp c Nicotinamide adenine dinucleotide phosphate + noneacp c Nonadecenoyl-ACP | cytosol | - | WP_011681258 or WP_002949780 | -
nadph c+fol c→dhf c+nadp c | nadph c Nicotinamide adenine dinucleotide phosphate - reduced + fol c Folate -> nadp c Nicotinamide adenine dinucleotide phosphate + dhf c 7,8-Dihydrofolate | cytosol | 1.5.1.3 | WP_014621336 | -
2.0amet c+nadph c+5hbzid c→2.0ahcys c+dmbzid c+h c+h2o c+nadp c | nadph c Nicotinamide adenine dinucleotide phosphate - reduced + 5hbzid c 5-hydroxybenzimidazole + 2 amet c S-Adenosyl-L-methionine -> 2 ahcys c S-Adenosyl-L-homocysteine + h c H+ + nadp c Nicotinamide adenine dinucleotide phosphate + h2o c H2O H2O + dmbzid c 5,6-Dimethylbenzimidazole | cytosol | - | - | -
5.0malACP c+10.0nadph c+propacp c→5.0ACP c+5.0co2 c+10.0nadp c+triacp c | 10 nadph c Nicotinamide adenine dinucleotide phosphate - reduced + 5 malACP c Malonyl-[acyl-carrier protein] + propacp c Propanoyl-ACP -> 5 co2 c CO2 CO2 + 5 ACP c Acyl carrier protein + 10 nadp c Nicotinamide adenine dinucleotide phosphate + triacp c Tridecanoyl-ACP | cytosol | - | WP_011681258 or WP_002949780 | -
7.0malACP c+14.0nadph c+propacp c→7.0ACP c+7.0co2 c+14.0nadp c+hepacp c | 14 nadph c Nicotinamide adenine dinucleotide phosphate - reduced + 7 malACP c Malonyl-[acyl-carrier protein] + propacp c Propanoyl-ACP -> 7 co2 c CO2 CO2 + 7 ACP c Acyl carrier protein + 14 nadp c Nicotinamide adenine dinucleotide phosphate + hepacp c Heptadecanoyl-ACP | cytosol | - | WP_011681258 or WP_002949780 | -
atp c+skm c→adp c+h c+skm5p c | skm c Shikimate + atp c ATP C10H12N5O13P3 -> adp c ADP C10H12N5O10P2 + h c H+ + skm5p c Shikimate 5-phosphate | cytosol | 2.7.1.71 | WP_014621371 | -
h2o c+pgp160 c→pg160 c+pi c | pgp160 c Phosphatidylglycerophosphate (dihexadecanoyl, n-C16:0) + h2o c H2O H2O -> pi c Phosphate + pg160 c Phosphatidylglycerol (dihexadecanoyl, n-C16:0) | cytosol | 3.1.3.27 | WP_011225447 | -
3mob c+h2o c+mlthf c→2dhp c+thf c | 3mob c 3-Methyl-2-oxobutanoate + mlthf c 5,10-Methylenetetrahydrofolate + h2o c H2O H2O -> thf c 5,6,7,8-Tetrahydrofolate + 2dhp c 2-Dehydropantoate | cytosol | 2.1.2.11 | - | -
5.0gly c+uagmda c→uaagtmda c | 5 gly c Glycine + uagmda c Undecaprenyl-diphospho-N-acetylmuramoyl-L-alanyl-D-glutamyl-meso-2,6-diaminopimeloyl-D-alanyl-D-alanine -> uaagtmda c Undecaprenyl-diphospho-N-acetylmuramoyl-(N-acetylglucosamine)-L-alanyl-D-glutaminyl-meso-2,6-diaminopimeloyl-D-alanyl-D-alanine | cytosol | - | - | -